Cardiolipin Biosynthesis CL(16:0/18:0/16:0/20:4(5Z,8Z,11Z,14Z)) (SMP0068555, PW069568)

Organism: Mus musculus
Category: Metabolic

Steps
1. NADH + Dihydroxyacetone phosphate + Hydrogen Ion => NAD + Glycerol 3-phosphate; catalyst: Glycerol-3-phosphate dehydrogenase [NAD(+)], cytoplasmic (Gpd1)
2. Palmityl-CoA + Glycerol 3-phosphate => Coenzyme A + LPA(16:0/0:0); catalyst: Glycerol-3-phosphate acyltransferase 1, mitochondrial (Gpam)
3. Stearoyl-CoA + LPA(16:0/0:0) => Coenzyme A + PA(16:0/18:0); catalyst: 1-acyl-sn-glycerol-3-phosphate acyltransferase epsilon (Agpat5)
4. Transport: PA(16:0/18:0) [Mitochondrial Outer Membrane] => PA(16:0/18:0) [Mitochondrial Inner Membrane]
5. Cytidine triphosphate + PA(16:0/18:0) => CDP-DG(16:0/18:0) + Pyrophosphate; catalyst: Phosphatidate cytidylyltransferase 2 (Cds2); EC 2.7.7.41
6. CDP-DG(16:0/18:0) + Glycerol 3-phosphate => Cytidine monophosphate + PGP(16:0/18:0); catalyst: CDP-diacylglycerol--glycerol-3-phosphate 3-phosphatidyltransferase, mitochondrial (Pgs1); EC 2.7.8.5
7. Water + PGP(16:0/18:0) => PG(16:0/18:0) + Phosphate; catalyst: Phosphatidylglycerophosphatase and protein-tyrosine phosphatase 1 (Ptpmt1)
8. CDP-DG(16:0/20:4(5Z,8Z,11Z,14Z)) + PG(16:0/18:0) => Cytidine monophosphate + CL(16:0/18:0/16:0/20:4(5Z,8Z,11Z,14Z)); catalyst: Cardiolipin synthase (CMP-forming) (Crls1)

Linked pathways
Glycolysis via Dihydroxyacetone phosphate

Proteins
Glycerol-3-phosphate acyltransferase 1, mitochondrial (Gpam, Q61586); Phosphatidylglycerophosphatase and protein-tyrosine phosphatase 1 (Ptpmt1, Q66GT5); CDP-diacylglycerol--glycerol-3-phosphate 3-phosphatidyltransferase, mitochondrial (Pgs1, Q8BHF7); Phosphatidate cytidylyltransferase 2 (Cds2, Q99L43); 1-acyl-sn-glycerol-3-phosphate acyltransferase epsilon (Agpat5, Q9D1E8); Cardiolipin synthase (CMP-forming) (Crls1, Q80ZM8); Glycerol-3-phosphate dehydrogenase [NAD(+)], cytoplasmic (Gpd1, P13707)

Metabolites
CDP-DG(16:0/18:0); CDP-DG(16:0/20:4(5Z,8Z,11Z,14Z)); CL(16:0/18:0/16:0/20:4(5Z,8Z,11Z,14Z)); Coenzyme A; Cytidine monophosphate; Cytidine triphosphate; Dihydroxyacetone phosphate; Glycerol 3-phosphate; Hydrogen Ion; LPA(16:0/0:0); NAD; NADH; PA(16:0/18:0); PG(16:0/18:0); PGP(16:0/18:0); Palmityl-CoA; Phosphate; Pyrophosphate; Stearoyl-CoA; Water

Description
Cardiolipin (CL) is an important component of the inner mitochondrial membrane where it constitutes about 20% of the total lipid composition. It is essential for the optimal function of numerous enzymes that are involved in mitochondrial energy metabolism (Wikipedia). Cardiolipin biosynthesis occurs mainly in the mitochondria, but there also exists an alternative synthesis route for CDP-diacylglycerol that takes place in the endoplasmic reticulum. This second route may supplement this pathway. All membrane-localized enzymes are coloured dark green in the image. First, dihydroxyacetone phosphate (or glycerone phosphate) from glycolysis is used by the cytosolic enzyme glycerol-3-phosphate dehydrogenase [NAD(+)] to synthesize sn-glycerol 3-phosphate. Second, the mitochondrial outer membrane enzyme glycerol-3-phosphate acyltransferase esterifies an acyl-group to the sn-1 position of sn-glycerol 3-phosphate to form 1-acyl-sn-glycerol 3-phosphate (lysophosphatidic acid or LPA). Third, the enzyme 1-acyl-sn-glycerol-3-phosphate acyltransferase converts LPA into phosphatidic acid (PA or 1,2-diacyl-sn-glycerol 3-phosphate) by esterifying an acyl-group to the sn-2 position of the glycerol backbone. PA is then transferred to the inner mitochondrial membrane to continue cardiolipin synthesis. Fourth, magnesium-dependent phosphatidate cytidylyltransferase catalyzes the conversion of PA into CDP-diacylglycerol. Fifth, CDP-diacylglycerol--glycerol-3-phosphate 3-phosphatidyltransferase synthesizes phosphatidylglycerophosphate (PGP). Sixth, phosphatidylglycerophosphatase and protein-tyrosine phosphatase dephosphorylates PGP to form phosphatidylglycerol (PG). Last, cardiolipin synthase catalyzes the synthesis of cardiolipin by transferring a phosphatidyl group from a second CDP-diacylglycerol to PG. It requires a divalent metal cation cofactor.